# Cardiolipin Biosynthesis CL(22:5(7Z,10Z,13Z,16Z,19Z)/18:4(6Z,9Z,12Z,15Z)/22:5(4Z,7Z,10Z,13Z,16Z)/20:3(11Z,14Z,17Z)) (SMP0327508)

Organism: Mus musculus
Category: Metabolite Pathway / Metabolic

## Summary
Cardiolipin (CL) is an important component of the inner mitochondrial membrane where it constitutes about 20% of the total lipid composition. It is essential for the optimal function of numerous enzymes that are involved in mitochondrial energy metabolism (Wikipedia). Cardiolipin biosynthesis occurs mainly in the mitochondria, but there also exists an alternative synthesis route for CDP-diacylglycerol that takes place in the endoplasmic reticulum. This second route may supplement this pathway. All membrane-localized enzymes are coloured dark green in the image. First, dihydroxyacetone phosphate (or glycerone phosphate) from glycolysis is used by the cytosolic enzyme glycerol-3-phosphate dehydrogenase [NAD(+)] to synthesize sn-glycerol 3-phosphate. Second, the mitochondrial outer membrane enzyme glycerol-3-phosphate acyltransferase esterifies an acyl-group to the sn-1 position of sn-glycerol 3-phosphate to form 1-acyl-sn-glycerol 3-phosphate (lysophosphatidic acid or LPA). Third, the enzyme 1-acyl-sn-glycerol-3-phosphate acyltransferase converts LPA into phosphatidic acid (PA or 1,2-diacyl-sn-glycerol 3-phosphate) by esterifying an acyl-group to the sn-2 position of the glycerol backbone. PA is then transferred to the inner mitochondrial membrane to continue cardiolipin synthesis. Fourth, magnesium-dependent phosphatidate cytidylyltransferase catalyzes the conversion of PA into CDP-diacylglycerol. Fifth, CDP-diacylglycerol--glycerol-3-phosphate 3-phosphatidyltransferase synthesizes phosphatidylglycerophosphate (PGP). Sixth, phosphatidylglycerophosphatase and protein-tyrosine phosphatase dephosphorylates PGP to form phosphatidylglycerol (PG). Last, cardiolipin synthase catalyzes the synthesis of cardiolipin by transferring a phosphatidyl group from a second CDP-diacylglycerol to PG. It requires a divalent metal cation cofactor.

## Proteins
Glycerol-3-phosphate dehydrogenase [NAD(+)], cytoplasmic (Gpd1, P13707); Glycerol-3-phosphate dehydrogenase [NAD(+)], cytoplasmic (Gpd1, Q5DTS5); 1-Acyl-sn-glycerol-3-phosphate acyltransferase epsilon (Agpat5, Q9D1E8); 1-acyl-sn-glycerol-3-phosphate acyltransferase epsilon (Agpat5, Q8CGN6); Phosphatidate cytidylyltransferase 2 (Cds2, Q99L43); Phosphatidate cytidylyltransferase 2 (Cds2, Q6NSU1); CDP-diacylglycerol--glycerol-3-phosphate 3-phosphatidyltransferase, mitochondrial (Pgs1, Q8BHF7); CDP-diacylglycerol--glycerol-3-phosphate 3-phosphatidyltransferase, mitochondrial (Pgs1, Q8R4R7); Phosphatidylglycerophosphatase and protein-tyrosine phosphatase 1 (Ptpmt1, Q66GT5); Phosphatidylglycerophosphatase and protein-tyrosine phosphatase 1 (Ptpmt1, Q9D622); Glycerol-3-phosphate acyltransferase; Cardiolipin synthase

## Genes in the diagram
Gpam, Crls1

## Metabolites
Clupanodonoyl-CoA; Coenzyme A; Cytidine monophosphate; Cytidine triphosphate; Dihydroxyacetone phosphate; Glycerol 3-phosphate; Hydrogen Ion; LysoPA(22:5(7Z,10Z,13Z,16Z,19Z)/0:0); NAD; NADH; PA(22:5(7Z,10Z,13Z,16Z,19Z)/18:4(6Z,9Z,12Z,15Z)); PG(16:0/16:0); Phosphate; Pyrophosphate; Stearidonoyl-CoA; Water

## Reactions among these elements
1. Dihydroxyacetone phosphate + NADH => Glycerol 3-phosphate + NAD; enzyme: Glycerol-3-phosphate dehydrogenase [NAD(+)], cytoplasmic (Gpd1)
2. Clupanodonoyl-CoA + Glycerol 3-phosphate => Coenzyme A + LysoPA(22:5(7Z,10Z,13Z,16Z,19Z)/0:0); enzyme: Glycerol-3-phosphate acyltransferase (Gpam)

## References
PMID 3027100, PMID 3755721, PMID 3015943, PMID 1721057, PMID 16682971, PMID 16141072